One subsystem of blankName (saracardoso/Metabolic_Models), a genome-scale metabolic model of Homo sapiens: 13 reactions and 29 genes.

- O2 + tetrahydrobiopterin + tryptophan → 4alpha-hydroxytetrahydrobiopterin + 5-hydroxy-L-tryptophan in the cytosol. MAR04537 (EC 1.14.16.4), encoded by TPH1 or TPH2.
- 5-hydroxy-L-tryptophan + H+ → CO2 + serotonin in the cytosol. MAR04545 (EC 4.1.1.28), encoded by DDC. PMID 11513473.
- acetyl-CoA + serotonin → CoA + H+ + N-acetyl-serotonin in the cytosol. MAR04546 (EC 2.3.1.87), encoded by AANAT.
- N-acetyl-serotonin + SAM → H+ + melatonin + SAH in the cytosol. MAR04547 (EC 2.1.1.4), encoded by ASMT.
- 6-hydroxymelatonin + H+ ⇌ hydroxide + melatonin in the cytosol. MAR04548 (EC 1.14.14.1), encoded by CYP1B1 or CYP1A1 or CYP1A2. PMID 12044950.
- hydroxide + melatonin → melatonin radical in the cytosol. MAR04552, no gene assigned. PMID 12044950. Closed in the default model.
- melatonin + O2 → formyl-N-acetyl-5-methoxykynurenamine in the cytosol. MAR04550 (EC 1.13.11.52), encoded by IDO1 or IDO2. PMID 12044950, 12044950. Closed in the default model.
- H2O + O2 + serotonin → 5-hydroxyindoleacetaldehyde + H+ + H2O2 + NH3 in the cytosol. MAR04558 (EC 1.4.3.4), encoded by MAOB or MAOA. Closed in the default model.
- 5-hydroxyindoleacetaldehyde + H2O + NAD+ → 5-hydroxyindoleacetate + 2 H+ + NADH in the cytosol. MAR04559 (EC 1.2.1.3), encoded by ALDH3A2 or ALDH2 or ALDH1B1 or ALDH9A1 or ALDH7A1. PMID 8155713, 8605195. Closed in the default model.
- 5-hydroxyindoleacetaldehyde + H2O + O2 → 5-hydroxyindoleacetate + H+ + H2O2 in the cytosol. MAR04560 (EC 1.2.3.1), encoded by AOX1. PMID 11569919, 16143537.
- 5-hydroxyindoleacetaldehyde + H+ + NADPH ⇌ 5-hydroxytryptophol + NADP+ in the cytosol. MAR04561 (EC 1.1.1.1), encoded by ADHFE1 or ADH6 or ADH1A or ADH7 or ADH1B or ADH5 or ADH4 or ADH1C. PMID 10336614, 10336614, 10336614.
- 5-hydroxytryptophol + SAM → 5-methoxytryptophol + H+ + SAH in the cytosol. MAR04563 (EC 2.1.1.6), encoded by COMT or LRRC51 or TOMT. PMID 7743212, 11821057.
- cyclic-3-hydroxymelatonin + H2O → hydroxide + melatonin radical in the cytosol. MAR04553, no gene assigned. PMID 12044950. Closed in the default model.

Genes: TPH1, TPH2, DDC, AANAT, ASMT, CYP1B1, CYP1A1, CYP1A2, IDO1, IDO2, MAOB, MAOA, ALDH3A2, ALDH2, ALDH1B1, ALDH9A1, ALDH7A1, AOX1, ADHFE1, ADH6, ADH1A, ADH7, ADH1B, ADH5, ADH4, ADH1C, COMT, LRRC51, TOMT

Subsystem: Serotonin and melatonin biosynthesis